Urea cycle and metabolism of amino groups in Synechocystis sp. PCC 6803
Subsystem of iTM686_sbml3 (SystemsBioinformatics/cbmpy), a genome-scale metabolic model of Synechocystis sp. PCC 6803. It holds 8 reactions and 9 genes.

- 4-Aminobutanoate + 2-Oxoglutarate -> L-Glutamate + Succinic semialdehyde in the cytosol. 4-aminobutyrate transaminase (EC 2.6.1.19), encoded by (slr1022) or (sll0017).
- L-Glutamate + N2-Acetyl-L-ornithine <-> N-Acetyl-L-glutamate + Ornithine in the cytosol. ornithine transacetylase reversible (EC 2.3.1.35), encoded by (sll1883) or (slr1653).
- ATP + N-Acetyl-L-glutamate -> ADP + N-Acetyl-L-glutamyl 5-phosphate in the cytosol. acetylglutamate kinase (EC 2.7.2.8), encoded by slr1898.
- Nicotinamide adenine dinucleotide phosphate + Phosphate + N-Acetyl-L-glutamate 5-semialdehyde <-> H+ + Nicotinamide adenine dinucleotide phosphate - reduced + N-Acetyl-L-glutamyl 5-phosphate in the cytosol. N-acetyl-g-glutamyl-phosphate reductase (EC 1.2.1.38), encoded by sll0080.
- Acetyl-CoA + L-Glutamate -> H+ + N-Acetyl-L-glutamate + Coenzyme A in the cytosol. N-acetylglutamate synthase (EC 2.3.1.35), encoded by sll1883.
- N2-Acetyl-L-ornithine + 2-Oxoglutarate <-> L-Glutamate + N-Acetyl-L-glutamate 5-semialdehyde in the cytosol. acetylornithine transaminase (EC 2.6.1.11), encoded by slr1022.
- ATP + L-Glutamate -> ADP + L-Glutamate 5-phosphate in the cytosol. glutamate 5-kinase (EC 2.7.2.11), encoded by slr2035.
- H+ + Nicotinamide adenine dinucleotide phosphate - reduced + L-Glutamate 5-phosphate -> Nicotinamide adenine dinucleotide phosphate + Phosphate + L-Glutamate 5-semialdehyde in the cytosol. glutamate-5-semialdehyde dehydrogenase (EC 1.2.1.41), encoded by (sll0373) or (sll0461).

Genes: sll0373, sll0461, slr1898, sll1883, slr1653, slr1022, sll0017, sll0080, slr2035